Arginine and proline metabolism in Klebsiella pneumoniae subsp. pneumoniae MGH 78578
Subsystem of model (mjenior/Klebsiella_2021), a genome-scale metabolic model of Klebsiella pneumoniae subsp. pneumoniae MGH 78578. It holds 5 reactions and 9 genes.
The model file names no subsystems; reactions are grouped by the subsystem or pathway that their identifiers have in BiGG, VMH, KEGG or MetaCyc, so a group may be only a fragment of its pathway.

1. Arginine succinyltransferase, EC 2.3.1.109
   L-Arginine + Succinyl-CoA -> CoA + H+ + N2-Succinyl-L-arginine  (cytosol)
   Genes: astA or KPN_01494
   Rhea 15185, 15187; KEGG R00832; MetaNetX MNXR96115

2. Succinylarginine dihydrolase, EC 3.5.3.23
   2 H2O + 2 H+ + N2-Succinyl-L-arginine -> CO2 + 2 Ammonium + N2-Succinyl-L-ornithine  (cytosol)
   Genes: KPN_01496 or astB
   Rhea 19534, 19535; KEGG R04189; MetaNetX MNXR104239

3. Succinylornithine transaminase, EC 2.6.1.81
   2-Oxoglutarate + N2-Succinyl-L-ornithine -> L-Glutamate + N2-Succinyl-L-glutamate 5-semialdehyde  (cytosol)
   Genes: argD or KPN_01493 or argD
   Rhea 16954, 16953; KEGG R04217; MetaNetX MNXR104477

4. Succinylglutamic semialdehyde dehydrogenase, EC 1.2.1.71
   H2O + NAD+ + N2-Succinyl-L-glutamate 5-semialdehyde -> 2 H+ + NADH + N2-Succinyl-L-glutamate  (cytosol)
   Genes: astD
   Rhea 10813, 10812; KEGG R05049; MetaNetX MNXR104368

5. Succinylglutamate desuccinylase, EC 3.5.1.96
   H2O + N2-Succinyl-L-glutamate -> L-Glutamate + Succinate  (cytosol)
   Genes: astE or KPN_01497
   Rhea 15170, 15172; KEGG R00411; MetaNetX MNXR104362

Genes: astA, KPN_01494, KPN_01496, astB, astE, KPN_01497, astD, argD, KPN_01493